Path2Models BMID000000142215: Isoquinoline alkaloid biosynthesis
Organism: Listeria monocytogenes L312
2 reactions and 2 genes.
The model assigns no subsystems; reactions are grouped by the KEGG pathway of their KEGG reaction, so a group may be only a fragment of its pathway. Arrows are two-way because the pipeline did not curate directions.

1. L-tyrosine:2-oxoglutarate aminotransferase, EC 2.6.1.1, 2.6.1.5, 2.6.1.57, 2.6.1.9
   2-oxoglutarate + L-tyrosine zwitterion ⇌ 3-(4-hydroxyphenyl)pyruvate + L-glutamate  (intracellular)
   Genes: LMOL312_1907 or LMOL312_1935

2. L-Tyrosine:oxygen oxidoreductase (deaminating), EC 1.4.3.2
   H(+) + H2O + dioxygen + L-tyrosine zwitterion ⇌ H(+) + NH4(+) + 3-(4-hydroxyphenyl)pyruvate + hydrogen peroxide  (intracellular)
   Genes: LMOL312_1907 or LMOL312_1935

Genes: LMOL312_1907, LMOL312_1935